Organism: Mus musculus
Category: Metabolic
Propagated by homology from PW024517

Summary
A triglyceride (TG, triacylglycerol, TAG, or triacylglyceride) is an ester derived from glycerol and three fatty acids. Triglycerides are the main constituents of body fat in humans and other animals, as well as vegetable fat. They are also present in the blood to enable the bidirectional transference of adipose fat and blood glucose from the liver, and are a major component of human skin oils. (Wikipedia) De novo biosynthesis of triglycerides is also known as the phosphatidic acid pathway, and it is mainly associated with the liver and adipose tissue. All membrane-localized enzymes are coloured dark green in the image. First, dihydroxyacetone phosphate (or glycerone phosphate) from glycolysis is used by the cytosolic enzyme glycerol-3-phosphate dehydrogenase [NAD(+)] to synthesize sn-glycerol 3-phosphate. Second, the mitochondrial outer membrane enzyme glycerol-3-phosphate acyltransferase esterifies an acyl-group to the sn-1 position of sn-glycerol 3-phosphate to form 1-acyl-sn-glycerol 3-phosphate (lysophosphatidic acid or LPA). The next three steps are localized to the endoplasmic reticulum membrane. The enzyme 1-acyl-sn-glycerol-3-phosphate acyltransferase converts LPA into phosphatidic acid (1,2-diacyl-sn-glycerol 3-phosphate) by esterifying an acyl-group to the sn-2 position of the glycerol backbone. Next, magnesium-dependent phosphatidate phosphatase catalyzes the conversion of phosphatidic acid into diacylglycerol. Last, the enzyme diacylglycerol O-acyltransferase synthesizes triacylglycerol from diacylglycerol and a fatty acyl-CoA.

Proteins
Glycerol-3-phosphate dehydrogenase [NAD(+)], cytoplasmic (Gpd1, P13707); Glycerol-3-phosphate dehydrogenase [NAD(+)], cytoplasmic (Gpd1, Q5DTS5); Glycerol-3-phosphate acyltransferase; 1-acyl-sn-glycerol-3-phosphate acyltransferase

Genes in the diagram
Gpam, Agpat1, Lpin1, Dgat1

Metabolites
Arachidonyl-CoA; Coenzyme A; DG(22:1(13Z)/20:4(5Z,8Z,11Z,14Z)/0:0); Dihydroxyacetone phosphate; Docosadienoyl-CoA; Erucoyl-CoA; Glycerol 3-phosphate; Hydrogen Ion; LysoPA(22:1(13Z)/0:0); NAD; NADH; PA(22:1(13Z)/20:4(5Z,8Z,11Z,14Z)); Phosphate; TG(22:1(13Z)/20:4(5Z,8Z,11Z,14Z)/22:2(13Z,16Z)); Water

Reactions among these elements
1. Dihydroxyacetone phosphate + NADH => Glycerol 3-phosphate + NAD; catalysed by Glycerol-3-phosphate dehydrogenase [NAD(+)], cytoplasmic (Gpd1)
2. Erucoyl-CoA + Glycerol 3-phosphate => Coenzyme A + LysoPA(22:1(13Z)/0:0); catalysed by Glycerol-3-phosphate acyltransferase (Gpam)
3. LysoPA(22:1(13Z)/0:0) + Arachidonyl-CoA => Coenzyme A + PA(22:1(13Z)/20:4(5Z,8Z,11Z,14Z)); catalysed by 1-Acyl-sn-glycerol-3-phosphate acyltransferase
4. PA(22:1(13Z)/20:4(5Z,8Z,11Z,14Z)) + Water => DG(22:1(13Z)/20:4(5Z,8Z,11Z,14Z)/0:0) + Phosphate; catalysed by Phosphatidate phosphatase
5. DG(22:1(13Z)/20:4(5Z,8Z,11Z,14Z)/0:0) + Docosadienoyl-CoA => TG(22:1(13Z)/20:4(5Z,8Z,11Z,14Z)/22:2(13Z,16Z)) + Coenzyme A; catalysed by Diacylglycerol O-acyltransferase

Pathway: De Novo Triacylglycerol Biosynthesis TG(22:1(13Z)/20:4(5Z,8Z,11Z,14Z)/22:2(13Z,16Z)) (PW138664)